# Biosynthesis of secondary metabolites - Anopheles maculipalpis (part 2 of 2)
KEGG pathway amap01110
Organism: Anopheles maculipalpis (Eukaryotes > Animals > Insects > Diptera)
The steps and any description are KEGG's general ones. This genome's genes are matched to them by orthology.
Only part of this genome's gene assignments is listed here.

Further reactions:
Phosphatidate <=> 1-Acyl-sn-glycerol 3-phosphate. Phosphatidate + CoA <=> 1-Acyl-sn-glycerol 3-phosphate + Acyl-CoA (R02241, EC 2.3.1.51). Catalysed by lysophosphatidate acyltransferase: Agpat1 (126558444), 126560483, 126565185; lysophospholipid acyltransferase 1/2: oys (126561698); lysophosphatidic acid acyltransferase / lysophosphatidylinositol acyltransferase: 126562382.
1,2-Diacyl-sn-glycerol <=> Phosphatidate. ATP + 1,2-Diacyl-sn-glycerol <=> ADP + Phosphatidate (R02240, EC 2.7.1.107). Catalysed by diacylglycerol kinase (ATP): 126556632, 126556926, Dgk (126561486), Dgkepsilon (126561976), rdgA (126564469).
Links Triacylglycerol and 1,2-Diacyl-sn-glycerol. Triacylglycerol + CoA <=> 1,2-Diacyl-sn-glycerol + Acyl-CoA (R02251, EC 2.3.1.20). Catalysed by diacylglycerol O-acyltransferase 1: mdy (126564505).
Phosphatidylcholine <=> (9Z,12Z,15Z)-Octadecatrienoic acid. Phosphatidylcholine + H2O <=> 1-Acyl-sn-glycero-3-phosphocholine + (9Z,12Z,15Z)-Octadecatrienoic acid (R07859, EC 3.1.1.4). Catalysed by secretory phospholipase A2: 126556331, 126557726, 126562689, GXIVsPLA2 (126568459); calcium-independent phospholipase A2: iPLA2-VIA (126561565).
Phosphatidylethanolamine <=> 1,2-Diacyl-sn-glycerol. Phosphatidylethanolamine + H2O <=> 1,2-Diacyl-sn-glycerol + Ethanolamine phosphate (R02052, EC 3.1.4.62). Catalysed by sphingomyelin synthase / ceramide phosphoethanolamine synthase / phosphatidylethanolamine phospholipase C: 126564856; ceramide phosphoethanolamine synthase / phosphatidylethanolamine phospholipase C: 126561783.
Phosphatidylethanolamine <=> 1,2-Diacyl-sn-glycerol. CDP-ethanolamine + 1,2-Diacyl-sn-glycerol <=> CMP + Phosphatidylethanolamine (R02057, EC 2.7.8.1). Catalysed by ethanolaminephosphotransferase: 126564740, 126564840; choline/ethanolamine phosphotransferase: bbc (126556104).
ADP <=> ATP. ATP + NDP <=> ADP + Nucleoside triphosphate (R00331, EC 2.7.4.6). Catalysed by nucleoside-diphosphate kinase: awd (126563162), nmdyn-D6 (126563256), nmdyn-D7 (126565206).
L-Ornithine <=> L-Glutamate 5-semialdehyde. L-Ornithine + 2-Oxoglutarate <=> L-Glutamate 5-semialdehyde + L-Glutamate (R00667, EC 2.6.1.13). Catalysed by ornithine--oxo-acid transaminase: Oat (126562155).
L-Glutamate 5-semialdehyde <=> L-Glutamyl 5-phosphate. L-Glutamate 5-semialdehyde + Orthophosphate + NADP+ <=> L-Glutamyl 5-phosphate + NADPH + H+ (R03313, EC 1.2.1.41). Catalysed by delta-1-pyrroline-5-carboxylate synthetase: P5CS.
L-Ornithine <=> Putrescine. L-Ornithine <=> Putrescine + CO2 (R00670, EC 4.1.1.17). Catalysed by ornithine decarboxylase: 126556111, 126556113, 126556114, 126556122, 126556146, 126556303, 126568212.
S-Adenosylmethioninamine + Putrescine <=> Spermidine. S-Adenosylmethioninamine + Putrescine <=> 5'-Methylthioadenosine + Spermidine (R01920, EC 2.5.1.16). Catalysed by spermidine synthase: SpdS (126568406).
sn-Glycerol 3-phosphate <=> Glycerone phosphate. sn-Glycerol 3-phosphate + NAD+ <=> Glycerone phosphate + NADH + H+ (R00842, EC 1.1.1.8). Catalysed by glycerol-3-phosphate dehydrogenase (NAD+): Gpdh1 (126562510).
sn-Glycerol 3-phosphate <=> Glycerone phosphate. sn-Glycerol 3-phosphate + FAD <=> Glycerone phosphate + FADH2 (R00848, EC 1.1.5.3). Catalysed by glycerol-3-phosphate dehydrogenase: Gpo1 (126557217).
sn-Glycerol 3-phosphate <=> 1-Acyl-sn-glycerol 3-phosphate. sn-Glycerol 3-phosphate + Acyl-CoA <=> 1-Acyl-sn-glycerol 3-phosphate + CoA (R00851, EC 2.3.1.15). Catalysed by glycerol-3-phosphate O-acyltransferase 1/2: mino (126557030); glycerol-3-phosphate O-acyltransferase 3/4: Gpat4 (126557722).
D-Ribulose 5-phosphate <=> D-Xylulose 5-phosphate (R01529, EC 5.1.3.1). Catalysed by ribulose-phosphate 3-epimerase: Rpe (126560809).
4-Hydroxy-3-polyprenylbenzoate <=> 3,4-Dihydroxy-5-polyprenylbenzoate. 4-Hydroxy-3-polyprenylbenzoate + 2 Reduced [2Fe-2S] ferredoxin + Oxygen + 2 H+ <=> 3,4-Dihydroxy-5-polyprenylbenzoate + 2 Oxidized [2Fe-2S] ferredoxin + H2O (R08770, EC 1.14.15.45). Catalysed by 4-hydroxy-3-polyprenylbenzoate 5-hydroxylase / 2-methoxy-6-polyprenylphenol 4-hydroxylase: Coq6 (126557602).
3,4-Dihydroxy-5-polyprenylbenzoate <=> 3-Methoxy-4-hydroxy-5-polyprenylbenzoate. 3,4-Dihydroxy-5-polyprenylbenzoate + S-Adenosyl-L-methionine <=> 3-Methoxy-4-hydroxy-5-polyprenylbenzoate + S-Adenosyl-L-homocysteine (R08771, EC 2.1.1.114). Catalysed by polyprenyldihydroxybenzoate methyltransferase / 3-demethylubiquinol 3-O-methyltransferase: 126556244, 126556254.
2-Polyprenyl-6-methoxyphenol <=> 2-Polyprenyl-6-methoxy-1,4-benzoquinone. 2-Polyprenyl-6-methoxyphenol + Oxygen <=> 2-Polyprenyl-6-methoxy-1,4-benzoquinone + H2O (R08773, EC 1.14.13.-). Catalysed by 4-hydroxy-3-polyprenylbenzoate 5-hydroxylase / 2-methoxy-6-polyprenylphenol 4-hydroxylase: Coq6.
2-Polyprenyl-6-methoxy-1,4-benzoquinone <=> 2-Polyprenyl-3-methyl-6-methoxy-1,4-benzoquinone. 2-Polyprenyl-6-methoxy-1,4-benzoquinone + S-Adenosyl-L-methionine <=> 2-Polyprenyl-3-methyl-6-methoxy-1,4-benzoquinone + S-Adenosyl-L-homocysteine (R08774). Catalysed by 2-methoxy-6-polyprenyl-1,4-benzoquinol methylase: Coq5.
2-Polyprenyl-3-methyl-5-hydroxy-6-methoxy-1,4-benzoquinone <=> Ubiquinone. 2-Polyprenyl-3-methyl-5-hydroxy-6-methoxy-1,4-benzoquinone + S-Adenosyl-L-methionine <=> Ubiquinone + S-Adenosyl-L-homocysteine (R08781, EC 2.1.1.64). Catalysed by polyprenyldihydroxybenzoate methyltransferase / 3-demethylubiquinol 3-O-methyltransferase: 126556244, 126556254.
2-Polyprenyl-3-methyl-6-methoxy-1,4-benzoquinone <=> 2-Polyprenyl-3-methyl-5-hydroxy-6-methoxy-1,4-benzoquinone. 2-Polyprenyl-3-methyl-6-methoxy-1,4-benzoquinone + NADH + Oxygen <=> 2-Polyprenyl-3-methyl-5-hydroxy-6-methoxy-1,4-benzoquinone + NAD+ + H2O (R13408, EC 1.14.13.253). Catalysed by 3-demethoxyubiquinone 3-hydroxylase (NADH): Coq7 (126560789), 126563096.
D-Fructose 6-phosphate <=> D-Fructose 1,6-bisphosphate. ATP + D-Fructose 6-phosphate <=> ADP + D-Fructose 1,6-bisphosphate (R00756, EC 2.7.1.11). Catalysed by 6-phosphofructokinase 1: Pfk (126561673).
D-Fructose 1,6-bisphosphate <=> Glycerone phosphate + D-Glyceraldehyde 3-phosphate (R01068, EC 4.1.2.13). Catalysed by fructose-bisphosphate aldolase, class I: Ald1 (126558375).
D-Glyceraldehyde 3-phosphate <=> Glycerone phosphate (R01015, EC 5.3.1.1). Catalysed by triosephosphate isomerase (TIM): Tpi (126558887).
D-Glyceraldehyde 3-phosphate <=> 3-Phospho-D-glyceroyl phosphate. D-Glyceraldehyde 3-phosphate + Orthophosphate + NAD+ <=> 3-Phospho-D-glyceroyl phosphate + NADH + H+ (R01061, EC 1.2.1.12). Catalysed by glyceraldehyde 3-phosphate dehydrogenase (phosphorylating): 126565016.
D-Glyceraldehyde 3-phosphate + D-Fructose 6-phosphate <=> D-Erythrose 4-phosphate + D-Xylulose 5-phosphate. D-Fructose 6-phosphate + D-Glyceraldehyde 3-phosphate <=> D-Erythrose 4-phosphate + D-Xylulose 5-phosphate (R01067, EC 2.2.1.1). Catalysed by transketolase: 126567996.
D-Glyceraldehyde 3-phosphate + Sedoheptulose 7-phosphate <=> D-Xylulose 5-phosphate + D-Ribose 5-phosphate. Sedoheptulose 7-phosphate + D-Glyceraldehyde 3-phosphate <=> D-Ribose 5-phosphate + D-Xylulose 5-phosphate (R01641, EC 2.2.1.1). Catalysed by transketolase: 126567996.
D-Ribose 5-phosphate <=> 5-Phospho-alpha-D-ribose 1-diphosphate. ATP + D-Ribose 5-phosphate <=> AMP + 5-Phospho-alpha-D-ribose 1-diphosphate (R01049, EC 2.7.6.1). Catalysed by ribose-phosphate pyrophosphokinase: Prps (126562331).
D-Ribose 5-phosphate <=> D-Ribulose 5-phosphate (R01056, EC 5.3.1.6). Catalysed by ribose 5-phosphate isomerase A: Rpi (126568425).
D-Glyceraldehyde 3-phosphate + Sedoheptulose 7-phosphate <=> D-Erythrose 4-phosphate + D-Fructose 6-phosphate. Sedoheptulose 7-phosphate + D-Glyceraldehyde 3-phosphate <=> D-Erythrose 4-phosphate + D-Fructose 6-phosphate (R08575, EC 2.2.1.2). Catalysed by transaldolase: Taldo (126556196).
2-Oxoadipate <=> Glutaryl-CoA. 2-Oxoadipate + CoA + NAD+ <=> Glutaryl-CoA + CO2 + NADH + H+ (R01933, EC 1.2.1.-). Catalysed by dihydrolipoyl dehydrogenase: 126568145; 2-oxoglutarate dehydrogenase E2 component (dihydrolipoamide succinyltransferase): 126557861; 2-oxoadipate dehydrogenase E1 component: 126567971.
Glutaryl-CoA <=> Crotonoyl-CoA. Glutaryl-CoA + Electron-transferring flavoprotein <=> Crotonoyl-CoA + Reduced electron-transferring flavoprotein + CO2 (R02488, EC 1.3.8.6). Catalysed by glutaryl-CoA dehydrogenase: 126564729.
L-2-Aminoadipate 6-semialdehyde <=> N6-(L-1,3-Dicarboxypropyl)-L-lysine. N6-(L-1,3-Dicarboxypropyl)-L-lysine + NAD+ + H2O <=> L-Glutamate + L-2-Aminoadipate 6-semialdehyde + NADH + H+ (R02313, EC 1.5.1.9). Catalysed by alpha-aminoadipic semialdehyde synthase: LKRSDH (126564046).
N6-(L-1,3-Dicarboxypropyl)-L-lysine <=> L-Lysine. N6-(L-1,3-Dicarboxypropyl)-L-lysine + NADP+ + H2O <=> L-Lysine + 2-Oxoglutarate + NADPH + H+ (R00716, EC 1.5.1.8). Catalysed by alpha-aminoadipic semialdehyde synthase: LKRSDH.
L-2-Aminoadipate <=> L-2-Aminoadipate 6-semialdehyde. L-2-Aminoadipate 6-semialdehyde + NAD+ + H2O <=> L-2-Aminoadipate + NADH + H+ (R03102, EC 1.2.1.31). Catalysed by aldehyde dehydrogenase family 7 member A1: Aldh7A1.
L-2-Aminoadipate <=> L-2-Aminoadipate 6-semialdehyde. L-2-Aminoadipate 6-semialdehyde + NADP+ + H2O <=> L-2-Aminoadipate + NADPH + H+ (R03103, EC 1.2.1.31). Catalysed by aldehyde dehydrogenase family 7 member A1: Aldh7A1.
Cephalosporin C <=> (7R)-7-(5-Carboxy-5-oxopentanoyl)aminocephalosporinate. Cephalosporin C + H2O + Oxygen <=> (7R)-7-(5-Carboxy-5-oxopentanoyl)aminocephalosporinate + Ammonia + Hydrogen peroxide (R07400, EC 1.4.3.3). Catalysed by D-amino-acid oxidase: Daao2 (126558318), 126558461.
S-Adenosyl-L-methionine <=> S-Adenosylmethioninamine. S-Adenosyl-L-methionine + H+ <=> S-Adenosylmethioninamine + CO2 (R00178, EC 4.1.1.50). Catalysed by S-adenosylmethionine decarboxylase: SamDC (126564820).
L-Arginine <=> Urea + L-Ornithine. L-Arginine + H2O <=> L-Ornithine + Urea (R00551, EC 3.5.3.1). Catalysed by arginase: arg (126564912).
L-Arginine <=> L-Citrulline. 2 L-Arginine + 4 Oxygen + 3 NADPH + 3 H+ <=> 2 Nitric oxide + 2 L-Citrulline + 3 NADP+ + 4 H2O (R00557, EC 1.14.13.39). Catalysed by nitric-oxide synthase, brain: Nos (126563852).
Isocitrate <=> 2-Oxoglutarate. Isocitrate + NAD+ <=> 2-Oxoglutarate + CO2 + NADH + H+ (R00709, EC 1.1.1.41). Catalysed by isocitrate dehydrogenase (NAD+): Idh3g (126558244), Idh3a (126558427), Idh3b (126564881).
Isocitrate <=> Oxalosuccinate. Isocitrate + NADP+ <=> Oxalosuccinate + NADPH + H+ (R01899, EC 1.1.1.42). Catalysed by isocitrate dehydrogenase: 126558009, Idh (126562363).
Oxalosuccinate <=> 2-Oxoglutarate. Oxalosuccinate <=> 2-Oxoglutarate + CO2 (R00268, EC 1.1.1.42). Catalysed by isocitrate dehydrogenase: 126558009, Idh.
(S)-Malate <=> Fumarate. (S)-Malate <=> Fumarate + H2O (R01082, EC 4.2.1.2). Catalysed by fumarate hydratase, class II: 126557814.
D-Glucose 1-phosphate <=> alpha-D-Glucose 6-phosphate (R00959, EC 5.4.2.2). Catalysed by phosphoglucomutase: Pgm1 (126561953).
alpha-D-Glucose 6-phosphate <=> beta-D-Glucose 6-phosphate (R02739, EC 5.1.3.15, 5.3.1.9). Catalysed by glucose-6-phosphate 1-epimerase: 126565147; glucose-6-phosphate isomerase: Pgi (126568079).
beta-D-Glucose 6-phosphate <=> D-Glucono-1,5-lactone 6-phosphate. beta-D-Glucose 6-phosphate + NADP+ <=> D-Glucono-1,5-lactone 6-phosphate + NADPH + H+ (R02736, EC 1.1.1.363, 1.1.1.49). Catalysed by glucose-6-phosphate 1-dehydrogenase: Zw (126556041).
D-Glucono-1,5-lactone 6-phosphate <=> 6-Phospho-D-gluconate. D-Glucono-1,5-lactone 6-phosphate + H2O <=> 6-Phospho-D-gluconate (R02035, EC 3.1.1.31). Catalysed by 6-phosphogluconolactonase: 126568447.
6-Phospho-D-gluconate <=> D-Ribulose 5-phosphate. 6-Phospho-D-gluconate + NADP+ <=> D-Ribulose 5-phosphate + CO2 + NADPH + H+ (R01528, EC 1.1.1.44). Catalysed by 6-phosphogluconate dehydrogenase: Pgd (126557892).
6-Phospho-D-gluconate <=> D-Ribulose 5-phosphate. 6-Phospho-D-gluconate + NAD+ <=> D-Ribulose 5-phosphate + CO2 + NADH + H+ (R10221, EC 1.1.1.343). Catalysed by 6-phosphogluconate dehydrogenase: Pgd.
beta-D-Glucose 6-phosphate <=> D-Glucono-1,5-lactone 6-phosphate. beta-D-Glucose 6-phosphate + NAD+ <=> D-Glucono-1,5-lactone 6-phosphate + NADH + H+ (R10907, EC 1.1.1.363). Catalysed by glucose-6-phosphate 1-dehydrogenase: Zw.
alpha-D-Glucose 6-phosphate <=> beta-D-Fructose 6-phosphate (R02740, EC 5.3.1.9). Catalysed by glucose-6-phosphate isomerase: Pgi.
alpha-D-Glucose 6-phosphate <=> D-Fructose 6-phosphate (R13199, EC 5.3.1.9). Catalysed by glucose-6-phosphate isomerase: Pgi.
D-Glucose 1-phosphate <=> D-Glucose 6-phosphate (R08639, EC 5.4.2.2). Catalysed by phosphoglucomutase: Pgm1.
D-Glucose 6-phosphate <=> D-Glucose. ATP + D-Glucose <=> ADP + D-Glucose 6-phosphate (R00299, EC 2.7.1.1). Catalysed by hexokinase: Hex-A (126568173).
D-Glucose <=> D-Glucono-1,5-lactone. D-Glucose + Quinone <=> D-Glucono-1,5-lactone + Hydroquinone (R00305, EC 1.1.5.9). Catalysed by glucose 1-dehydrogenase (FAD, quinone): Gld (126557461), 126559772.
D-Glucono-1,5-lactone <=> D-Gluconic acid. D-Glucono-1,5-lactone + H2O <=> D-Gluconic acid (R01519, EC 3.1.1.17). Catalysed by gluconolactonase: 126558412, 126565098, 126565099.
D-Glucose 6-phosphate <=> D-Glucose. D-Glucose 6-phosphate + H2O <=> D-Glucose + Orthophosphate (R00303, EC 3.1.3.9). Catalysed by glucose-6-phosphatase: G6P (126566009).
D-Glucose 6-phosphate <=> D-Fructose 6-phosphate (R00771, EC 5.3.1.9). Catalysed by glucose-6-phosphate isomerase: Pgi.
D-Glucose 6-phosphate <=> 1D-myo-Inositol 3-phosphate (R07324, EC 5.5.1.4). Catalysed by myo-inositol-1-phosphate synthase: Inos (126556040).
1D-myo-Inositol 3-phosphate <=> myo-Inositol. 1D-myo-Inositol 3-phosphate + H2O <=> myo-Inositol + Orthophosphate (R01187, EC 3.1.3.25). Catalysed by myo-inositol-1(or 4)-monophosphatase: 126556258, 126563671.
Starch <=> D-Glucose 1-phosphate. Starch + Orthophosphate <=> Amylose + D-Glucose 1-phosphate (R02111, EC 2.4.1.1). Catalysed by glycogen phosphorylase: 126564103; glycogen debranching enzyme: 126556689.
Starch <=> Maltose + Dextrin. Starch <=> Dextrin + Maltose (R02112, EC 3.2.1.1). Catalysed by alpha-amylase: 126557845, 126560848, 126567519, 126568144.
Maltodextrin <=> Maltose. Maltodextrin + H2O <=> Maltose (R11262, EC 3.2.1.1). Catalysed by alpha-amylase: 126557845, 126560848, 126567519, 126568144.
alpha,alpha-Trehalose <=> D-Glucose. alpha,alpha-Trehalose + H2O <=> 2 D-Glucose (R00010, EC 3.2.1.28). Catalysed by alpha,alpha-trehalase: 126568031.
Succinate <=> Succinyl-CoA. GTP + Succinate + CoA <=> GDP + Orthophosphate + Succinyl-CoA (R00432, EC 6.2.1.4). Catalysed by succinyl-CoA synthetase alpha subunit: 126558536; succinyl-CoA synthetase beta subunit: ScsbetaG (126558126), ScsbetaA (126562259).
Succinate <=> Succinyl-CoA. ITP + Succinate + CoA <=> IDP + Orthophosphate + Succinyl-CoA (R00727, EC 6.2.1.4). Catalysed by succinyl-CoA synthetase alpha subunit: 126558536; succinyl-CoA synthetase beta subunit: ScsbetaG, ScsbetaA.
Succinate <=> Fumarate. Quinone + Succinate <=> Hydroquinone + Fumarate (R02164, EC 1.3.5.1). Catalysed by succinate dehydrogenase (ubiquinone) flavoprotein subunit: 126555993; succinate dehydrogenase (ubiquinone) iron-sulfur subunit: SdhB (126562731); succinate dehydrogenase (ubiquinone) cytochrome b560 subunit: 126556348; succinate dehydrogenase (ubiquinone) membrane anchor subunit: SdhD (126561015).
L-Threonine <=> Glycine. L-Threonine <=> Glycine + Acetaldehyde (R00751, EC 4.1.2.48). Catalysed by threonine aldolase: 126558284.
L-Threonine <=> 2-Oxobutanoate. L-Threonine <=> 2-Oxobutanoate + Ammonia (R00996, EC 4.3.1.19). Catalysed by threonine dehydratase: 126557936.
Fe-coproporphyrin III <=> Coproporphyrin III. Fe-coproporphyrin III + 2 H+ <=> Coproporphyrin III + Fe2+ (R11329, EC 4.99.1.9). Catalysed by protoporphyrin/coproporphyrin ferrochelatase: FeCH.
Aminofructose 6-phosphate <=> Iminoerythrose 4-phosphate. Aminofructose 6-phosphate + D-Ribose 5-phosphate <=> Iminoerythrose 4-phosphate + Sedoheptulose 7-phosphate (R06590, EC 2.2.1.1). Catalysed by transketolase: 126567996.
AMP <=> ADP. ATP + AMP <=> 2 ADP (R00127, EC 2.7.4.3). Catalysed by adenylate kinase: Ak2 (126562904), Ak1 (126565291); adenylate kinase: Ak6 (126565489).
AMP <=> IMP. AMP + H2O <=> IMP + Ammonia (R00181, EC 3.5.4.6). Catalysed by AMP deaminase: 126568623.
IMP <=> 1-(5'-Phosphoribosyl)-5-formamido-4-imidazolecarboxamide. IMP + H2O <=> 1-(5'-Phosphoribosyl)-5-formamido-4-imidazolecarboxamide (R01127, EC 3.5.4.10). Catalysed by phosphoribosylaminoimidazolecarboxamide formyltransferase / IMP cyclohydrolase: 126557513.
IMP <=> Xanthosine 5'-phosphate. IMP + NAD+ + H2O <=> Xanthosine 5'-phosphate + NADH + H+ (R01130, EC 1.1.1.205). Catalysed by IMP dehydrogenase: ras (126568138).
Xanthosine 5'-phosphate <=> Xanthosine. Xanthosine 5'-phosphate + H2O <=> Xanthosine + Orthophosphate (R02719, EC 3.1.3.5). Catalysed by 5'-nucleotidase: Nt5b (126556324), 126561233; 5'-nucleotidase: 126557451.
Xanthosine <=> Xanthine. Xanthosine + Orthophosphate <=> Xanthine + alpha-D-Ribose 1-phosphate (R02297, EC 2.4.2.1). Catalysed by purine-nucleoside phosphorylase: 126562530, 126565949.
AMP <=> ADP. Nucleoside triphosphate + AMP <=> NDP + ADP (R00333, EC 2.7.4.10). Catalysed by nucleoside-triphosphate--adenylate kinase: Ak3 (126565378).
L-Asparagine <=> L-Aspartate. L-Asparagine + H2O <=> L-Aspartate + Ammonia (R00485, EC 3.5.1.1). Catalysed by L-asparaginase / beta-aspartyl-peptidase: 126568376.
Sulfate <=> Adenylyl sulfate. ATP + Sulfate <=> Diphosphate + Adenylyl sulfate (R00529, EC 2.7.7.4). Catalysed by 3'-phosphoadenosine 5'-phosphosulfate synthase: Papss (126557340).
L-Asparagine <=> L-Aspartate. ATP + L-Aspartate + L-Glutamine + H2O <=> AMP + Diphosphate + L-Asparagine + L-Glutamate (R00578, EC 6.3.5.4). Catalysed by asparagine synthase (glutamine-hydrolysing): AsnS (126566880).
N-Acetylornithine <=> L-Ornithine. N-Acetylornithine + H2O <=> Acetate + L-Ornithine (R00669, EC 3.5.1.14). Catalysed by aminoacylase: 126558141.
(S)-Lactate <=> Pyruvate. (S)-Lactate + NAD+ <=> Pyruvate + NADH + H+ (R00703, EC 1.1.1.27). Catalysed by L-lactate dehydrogenase: 126562572.
Ethanol <=> Acetaldehyde. Ethanol + NADP+ <=> Acetaldehyde + NADPH + H+ (R00746, EC 1.1.1.2). Catalysed by alcohol dehydrogenase (NADP+): 126558580.
Ethanol <=> Acetaldehyde. Ethanol + NAD+ <=> Acetaldehyde + NADH + H+ (R00754, EC 1.1.1.1). Catalysed by S-(hydroxymethyl)glutathione dehydrogenase / alcohol dehydrogenase: Fdh (126556162).
5-Phosphoribosylamine <=> 5-Phospho-alpha-D-ribose 1-diphosphate. 5-Phosphoribosylamine + Diphosphate + L-Glutamate <=> L-Glutamine + 5-Phospho-alpha-D-ribose 1-diphosphate + H2O (R01072, EC 2.4.2.14). Catalysed by amidophosphoribosyltransferase: 126556931.
L-Leucine <=> 4-Methyl-2-oxopentanoate. L-Leucine + 2-Oxoglutarate <=> 4-Methyl-2-oxopentanoate + L-Glutamate (R01090, EC 2.6.1.42). Catalysed by branched-chain amino acid aminotransferase: Bcat.
Butanoyl-CoA <=> Crotonoyl-CoA. Butanoyl-CoA + FAD <=> FADH2 + Crotonoyl-CoA (R01175, EC 1.3.3.6, 1.3.8.1, 1.3.8.7). Catalysed by acyl-CoA oxidase: 126555988, 126556504, Acox3, 126564226, 126567954; butyryl-CoA dehydrogenase: Arc42 (126558347), 126564788; acyl-CoA dehydrogenase: Mcad (126562333); short-chain 2-methylacyl-CoA dehydrogenase: 126564754.
alpha-D-Glucose <=> beta-D-Glucose (R01602, EC 5.1.3.3). Catalysed by aldose 1-epimerase: 126558042.
beta-D-Glucose <=> beta-D-Glucose 6-phosphate. ATP + beta-D-Glucose <=> ADP + beta-D-Glucose 6-phosphate (R01600, EC 2.7.1.1). Catalysed by hexokinase: Hex-A.
beta-D-Glucose <=> beta-D-Glucose 6-phosphate. beta-D-Glucose + ADP <=> beta-D-Glucose 6-phosphate + AMP (R09086, EC 2.7.1.147). Catalysed by ADP-dependent glucokinase: 126562109.
alpha-D-Glucose <=> alpha-D-Glucose 6-phosphate. ATP + alpha-D-Glucose <=> ADP + alpha-D-Glucose 6-phosphate (R01786, EC 2.7.1.1). Catalysed by hexokinase: Hex-A.
(S)-3-Hydroxybutanoyl-CoA <=> Acetoacetyl-CoA. (S)-3-Hydroxybutanoyl-CoA + NAD+ <=> Acetoacetyl-CoA + NADH + H+ (R01975, EC 1.1.1.35). Catalysed by 3-hydroxyacyl-CoA dehydrogenase: 126568388, 126568398.
2-Hexaprenyl-3-methyl-5-hydroxy-6-methoxy-1,4-benzoquinone <=> Ubiquinone-6. 2-Hexaprenyl-3-methyl-5-hydroxy-6-methoxy-1,4-benzoquinone + S-Adenosyl-L-methionine <=> Ubiquinone-6 + S-Adenosyl-L-homocysteine (R02175, EC 2.1.1.64). Catalysed by polyprenyldihydroxybenzoate methyltransferase / 3-demethylubiquinol 3-O-methyltransferase: 126556244, 126556254.
Bilirubin <=> Bilirubin beta-diglucuronide. 2 UDP-glucuronate + Bilirubin <=> 2 UDP + Bilirubin beta-diglucuronide (R02389, EC 2.4.1.17). Catalysed by glucuronosyltransferase: 126557667, 126557721, 126557749, 126560462, 126560974, 126561167, 126562028, 126562057, 126562058, 126562068, 126564481, 126564511, 126565976, 126567565, 126568129.
Bilirubin beta-diglucuronide <=> D-Urobilinogen. Bilirubin beta-diglucuronide + 2 H2O + 3 Reduced acceptor <=> D-Urobilinogen + 2 D-Glucuronate + 3 Acceptor (R04979, EC 3.2.1.31). Catalysed by beta-glucuronidase: 126555959.
Bilirubin <=> Biliverdin. Bilirubin + NAD+ <=> Biliverdin + NADH + H+ (R02391, EC 1.3.1.24). Catalysed by biliverdin reductase / flavin reductase: 126559099.
Bilirubin <=> Biliverdin. Bilirubin + NADP+ <=> Biliverdin + NADPH + H+ (R02393, EC 1.3.1.24). Catalysed by biliverdin reductase / flavin reductase: 126559099.
Long-chain acyl-CoA <=> Long-chain alcohol. Long-chain acyl-CoA + 2 NADPH + 2 H+ <=> Long-chain alcohol + 2 NADP+ + CoA (R10104, EC 1.2.1.84). Catalysed by alcohol-forming fatty acyl-CoA reductase: 126557076, 126557154, 126557789, 126557882, 126558525, 126560962, 126562054, 126562087, 126562098, 126562118, 126565970, 126567669, 126567670, 126568114, 126568141, 126568143.
(S)-3-Hydroxybutanoyl-CoA <=> Crotonoyl-CoA. (S)-3-Hydroxybutanoyl-CoA <=> Crotonoyl-CoA + H2O (R03026, EC 4.2.1.17). Catalysed by enoyl-CoA hydratase: Echs1 (126556240); enoyl-CoA hydratase / long-chain 3-hydroxyacyl-CoA dehydrogenase: Mtpalpha (126564157).
(S)-2-Methylbutanoyl-CoA <=> 2-Methylbut-2-enoyl-CoA. (S)-2-Methylbutanoyl-CoA + Acceptor <=> 2-Methylbut-2-enoyl-CoA + Reduced acceptor (R03172, EC 1.3.8.1, 1.3.8.5, 1.3.8.7). Catalysed by butyryl-CoA dehydrogenase: Arc42, 126564788; acyl-CoA dehydrogenase: Mcad; short-chain 2-methylacyl-CoA dehydrogenase: 126564754.
Links (S)-2-Methylbutanoyl-CoA and CoA. (S)-2-Methylbutanoyl-CoA + Enzyme N6-(dihydrolipoyl)lysine <=> CoA + [Dihydrolipoyllysine-residue (2-methylpropanoyl)transferase] S-(2-methylbutanoyl)dihydrolipoyllysine (R03174, EC 2.3.1.168). Catalysed by 2-oxoisovalerate dehydrogenase E2 component (dihydrolipoyl transacylase): Dbct (126557616).
(2E,6E)-Farnesol <=> 2-trans,6-trans-Farnesal. (2E,6E)-Farnesol + NADP+ <=> 2-trans,6-trans-Farnesal + NADPH + H+ (R03264, EC 1.1.1.216). Catalysed by NADP+-dependent farnesol dehydrogenase: 126558722, 126562875, 126562877, 126562881, 126563465.
5-Phosphoribosylamine <=> 5'-Phosphoribosylglycinamide. ATP + 5-Phosphoribosylamine + Glycine <=> ADP + Orthophosphate + 5'-Phosphoribosylglycinamide (R04144, EC 6.3.4.13). Catalysed by phosphoribosylamine--glycine ligase / phosphoribosylglycinamide formyltransferase / phosphoribosylformylglycinamidine cyclo-ligase: Gart (126563848).
5'-Phosphoribosylglycinamide <=> 5'-Phosphoribosyl-N-formylglycinamide. 10-Formyltetrahydrofolate + 5'-Phosphoribosylglycinamide <=> Tetrahydrofolate + 5'-Phosphoribosyl-N-formylglycinamide (R04325, EC 2.1.2.2). Catalysed by phosphoribosylamine--glycine ligase / phosphoribosylglycinamide formyltransferase / phosphoribosylformylglycinamidine cyclo-ligase: Gart.
5'-Phosphoribosyl-N-formylglycinamide <=> 2-(Formamido)-N1-(5'-phosphoribosyl)acetamidine. ATP + 5'-Phosphoribosyl-N-formylglycinamide + L-Glutamine + H2O <=> ADP + Orthophosphate + 2-(Formamido)-N1-(5'-phosphoribosyl)acetamidine + L-Glutamate (R04463, EC 6.3.5.3). Catalysed by phosphoribosylformylglycinamidine synthase: Pfas (126556737).
2-(Formamido)-N1-(5'-phosphoribosyl)acetamidine <=> Aminoimidazole ribotide. ATP + 2-(Formamido)-N1-(5'-phosphoribosyl)acetamidine <=> ADP + Orthophosphate + Aminoimidazole ribotide (R04208, EC 6.3.3.1). Catalysed by phosphoribosylamine--glycine ligase / phosphoribosylglycinamide formyltransferase / phosphoribosylformylglycinamidine cyclo-ligase: Gart.
1-(5-Phospho-D-ribosyl)-5-amino-4-imidazolecarboxylate <=> Aminoimidazole ribotide. 1-(5-Phospho-D-ribosyl)-5-amino-4-imidazolecarboxylate <=> Aminoimidazole ribotide + CO2 (R04209, EC 4.1.1.21). Catalysed by phosphoribosylaminoimidazole carboxylase / phosphoribosylaminoimidazole-succinocarboxamide synthase: Paics (126558020).
1-(5-Phospho-D-ribosyl)-5-amino-4-imidazolecarboxylate <=> 1-(5'-Phosphoribosyl)-5-amino-4-(N-succinocarboxamide)-imidazole. ATP + 1-(5-Phospho-D-ribosyl)-5-amino-4-imidazolecarboxylate + L-Aspartate <=> ADP + Orthophosphate + 1-(5'-Phosphoribosyl)-5-amino-4-(N-succinocarboxamide)-imidazole (R04591, EC 6.3.2.6). Catalysed by phosphoribosylaminoimidazole carboxylase / phosphoribosylaminoimidazole-succinocarboxamide synthase: Paics.
1-(5'-Phosphoribosyl)-5-amino-4-(N-succinocarboxamide)-imidazole <=> 1-(5'-Phosphoribosyl)-5-amino-4-imidazolecarboxamide. 1-(5'-Phosphoribosyl)-5-amino-4-(N-succinocarboxamide)-imidazole <=> Fumarate + 1-(5'-Phosphoribosyl)-5-amino-4-imidazolecarboxamide (R04559, EC 4.3.2.2). Catalysed by adenylosuccinate lyase: Adsl (126557886).
1-(5'-Phosphoribosyl)-5-amino-4-imidazolecarboxamide <=> 1-(5'-Phosphoribosyl)-5-formamido-4-imidazolecarboxamide. 10-Formyltetrahydrofolate + 1-(5'-Phosphoribosyl)-5-amino-4-imidazolecarboxamide <=> Tetrahydrofolate + 1-(5'-Phosphoribosyl)-5-formamido-4-imidazolecarboxamide (R04560, EC 2.1.2.3). Catalysed by phosphoribosylaminoimidazolecarboxamide formyltransferase / IMP cyclohydrolase: 126557513.
(2S,3S)-3-Hydroxy-2-methylbutanoyl-CoA <=> 2-Methylacetoacetyl-CoA. (2S,3S)-3-Hydroxy-2-methylbutanoyl-CoA + NAD+ <=> 2-Methylacetoacetyl-CoA + NADH + H+ (R04203, EC 1.1.1.178, 1.1.1.35). Catalysed by 3-hydroxyacyl-CoA dehydrogenase: 126568388, 126568398; 3-hydroxyacyl-CoA dehydrogenase / 3-hydroxy-2-methylbutyryl-CoA dehydrogenase: scu (126558850).
(2S,3S)-3-Hydroxy-2-methylbutanoyl-CoA <=> 2-Methylbut-2-enoyl-CoA. (2S,3S)-3-Hydroxy-2-methylbutanoyl-CoA <=> 2-Methylbut-2-enoyl-CoA + H2O (R04204, EC 4.2.1.17). Catalysed by enoyl-CoA hydratase: Echs1; enoyl-CoA hydratase / long-chain 3-hydroxyacyl-CoA dehydrogenase: Mtpalpha.
1,7-Dimethylxanthine <=> 1,7-Dimethyluric acid. 1,7-Dimethylxanthine + Oxygen + H2O <=> 1,7-Dimethyluric acid + Hydrogen peroxide (R07977, EC 1.17.3.2). Catalysed by xanthine dehydrogenase/oxidase: 126561402, 126561411, 126561412, 126561425, ry (126563854), 126563860, 126565956, 126565957.
alpha-D-Glucose <=> alpha-D-Glucose 6-phosphate. alpha-D-Glucose + ADP <=> alpha-D-Glucose 6-phosphate + AMP (R09085, EC 2.7.1.147). Catalysed by ADP-dependent glucokinase: 126562109.
Very-long-chain (3R)-3-hydroxyacyl-CoA <=> Very-long-chain 3-oxoacyl-CoA. Very-long-chain (3R)-3-hydroxyacyl-CoA + NADP+ <=> Very-long-chain 3-oxoacyl-CoA + NADPH + H+ (R10826, EC 1.1.1.330). Catalysed by 17beta-estradiol 17-dehydrogenase / very-long-chain 3-oxoacyl-CoA reductase: spidey (126558519).
Very-long-chain (3R)-3-hydroxyacyl-CoA <=> Very-long-chain trans-2,3-dehydroacyl-CoA. Very-long-chain (3R)-3-hydroxyacyl-CoA <=> Very-long-chain trans-2,3-dehydroacyl-CoA + H2O (R10827, EC 4.2.1.134). Catalysed by very-long-chain (3R)-3-hydroxyacyl-CoA dehydratase: 126558952, Hacd1 (126558968).
Very-long-chain trans-2,3-dehydroacyl-CoA <=> Very-long-chain acyl-CoA. Very-long-chain acyl-CoA + NADP+ <=> Very-long-chain trans-2,3-dehydroacyl-CoA + NADPH + H+ (R10828, EC 1.3.1.93). Catalysed by very-long-chain enoyl-CoA reductase: Sc2 (126556239).
UDP-glucose <=> D-Glucose 1-phosphate. UTP + D-Glucose 1-phosphate <=> Diphosphate + UDP-glucose (R00289, EC 2.7.7.9). Catalysed by UTP--glucose-1-phosphate uridylyltransferase: UGP (126557651).
UDP-glucose <=> Amylose. UDP-glucose + Amylose <=> UDP + Amylose (R00292, EC 2.4.1.11). Catalysed by glycogen synthase: GlyS (126557285).
D-Fructose <=> D-Fructose 6-phosphate. ATP + D-Fructose <=> ADP + D-Fructose 6-phosphate (R00760, EC 2.7.1.1). Catalysed by hexokinase: Hex-A.
Sucrose <=> D-Fructose. Sucrose + H2O <=> D-Fructose + D-Glucose (R00801, EC 3.2.1.20). Catalysed by alpha-glucosidase: 126556015, 126557485, 126559960, 126564365, 126568047; lysosomal alpha-glucosidase: 126556996.
UDP-glucose <=> alpha,alpha'-Trehalose 6-phosphate. UDP-glucose + alpha-D-Glucose 6-phosphate <=> UDP + alpha,alpha'-Trehalose 6-phosphate (R02737, EC 2.4.1.15). Catalysed by trehalose 6-phosphate synthase/phosphatase: Tps1 (126564120).
alpha,alpha'-Trehalose 6-phosphate <=> alpha,alpha-Trehalose. alpha,alpha'-Trehalose 6-phosphate + H2O <=> alpha,alpha-Trehalose + Orthophosphate (R02778, EC 3.1.3.12). Catalysed by trehalose 6-phosphate phosphatase: 126565149; trehalose 6-phosphate synthase/phosphatase: Tps1.
(S)-3-Methyl-2-oxopentanoic acid + Enzyme N6-(lipoyl)lysine <=> [Dihydrolipoyllysine-residue (2-methylpropanoyl)transferase] S-(2-methylbutanoyl)dihydrolipoyllysine + CO2 (R04225, EC 1.2.4.4). Catalysed by 2-oxoisovalerate dehydrogenase E1 component subunit alpha: BckdhA (126560128); 2-oxoisovalerate dehydrogenase E1 component subunit beta: BckdhB (126562492).
Enzyme N6-(dihydrolipoyl)lysine + NAD+ <=> Enzyme N6-(lipoyl)lysine + NADH + H+ (R07618, EC 1.8.1.4). Catalysed by dihydrolipoyl dehydrogenase: 126568145.

Other genes on the map:
126558465: putative inositol monophosphatase 3 [K15759; EC 3.1.3.7]

Modules complete in this genome:
C10-C20 isoprenoid biosynthesis, non-plant eukaryotes (M00367)
C5 isoprenoid biosynthesis, mevalonate pathway (M00095)
Heme biosynthesis, animals and fungi, glycine => heme (M00868)
